dTDP-sibirosamine biosynthesis in an organism or community that the file does not name
Subsystem of myb71 (jotech/gapseq), a genome-scale metabolic model of an organism or community that the file does not name. It holds 3 reactions and 2 genes.

1. dTTP:alpha-D-glucose-1-phosphate thymidylyltransferase, EC 2.7.7.24
   Glucose-1-phosphate + TTP <-> PPi + dTDPglucose  (cytosol)
   Genes: MYb71_1_589

2. dTDPglucose 4,6-hydro-lyase, EC 4.2.1.46
   dTDPglucose -> H2O + dTDP-4-oxo-6-deoxy-D-glucose  (cytosol)
   Genes: MYb71_1_587

3. dTDP-4-dehydro-6-deoxy-D-glucose 3,5-epimerase, EC 5.1.3.13
   dTDP-4-oxo-6-deoxy-D-glucose <-> dTDP-4-oxo-L-rhamnose  (cytosol)

Genes: MYb71_1_589, MYb71_1_587